One subsystem of AGORA2 Escherichia coli KTE169, a genome-scale metabolic model of Escherichia coli KTE169, version 2.01: 13 reactions and 11 genes.

1. ATP:Pantothenate 4-Phosphotransferase, EC 2.7.1.33
   ATP + pantetheine ⇌ ADP + H+ + Pantetheine 4-phosphate  (cytosol)
   Genes: 1182736.3.4433_7.peg

2. Phosphopantetheine Adenylyltransferase (Ec 2.7.7.3)
   ATP + H+ + Pantetheine 4-phosphate → Dephospho-CoA + Diphosphate  (cytosol)
   Genes: 1182736.3.4070_15.peg

3. Dephospho Coenzyme A Kinase, EC 2.7.1.24
   ATP + Dephospho-CoA → ADP + CoA + H+  (cytosol)
   Genes: 1182736.3.155_12.peg

4. 2 dehydropantoate formaldehyde lyase 3 methyl 2 oxobutanoate forming
   2-Dehydropantoate ⇌ 3-methyl-2-oxobutanoate + formaldehyde  (cytosol)
   Genes: A31M_RS22690

5. 3-methyl-2-oxobutanoate hydroxymethyltransferase, EC 2.1.2.11
   3-methyl-2-oxobutanoate + H2O + 5,10-Methylenetetrahydrofolate → 2-Dehydropantoate + 5,6,7,8-Tetrahydrofolate  (cytosol)
   Genes: 1182736.3.190.peg

6. 2-dehydropantoate 2-reductase, EC 1.1.1.169
   2-Dehydropantoate + H+ + NADPH → NADP+ + (R)-Pantoate  (cytosol)
   Genes: 1182736.3.506.peg

7. pantothenate synthase, EC 6.3.2.1
   beta-alanine + ATP + (R)-Pantoate → AMP + H+ + (R)-Pantothenate + Diphosphate  (cytosol)
   Genes: 1182736.3.189.peg

8. Pantothenate Kinase, EC 2.7.1.33
   ATP + (R)-Pantothenate → D-4-Phosphopantothenate + ADP + H+  (cytosol)
   Genes: 1182736.3.4433_7.peg

9. Phosphopantothenate-Cysteine Ligase, EC 6.3.2.-, 6.3.2.5
   D-4-Phosphopantothenate + ATP + L-cysteine → N-((R)-4-Phosphopantothenoyl)-L-cysteine + AMP + H+ + Diphosphate  (cytosol)
   Genes: A31M_RS01765

10. Phosphopantothenoylcysteine Decarboxylase, EC 4.1.1.36
   N-((R)-4-Phosphopantothenoyl)-L-cysteine + H+ → CO2 + Pantetheine 4-phosphate  (cytosol)
   Genes: 1182736.3.4075.peg

11. (R)-4-Phosphopantothenate:L-Cysteine Ligase Ec:6.3.2.5
   D-4-Phosphopantothenate + CTP + L-cysteine → N-((R)-4-Phosphopantothenoyl)-L-cysteine + CMP + H+ + Diphosphate  (cytosol)
   Genes: 1182736.3.4075.peg

12. acyl-carrier protein synthase, EC 2.7.8.7
   apoprotein + CoA → acyl carrier protein + H+ + adenosine 3,5-bismonophosphate(4-)  (cytosol)
   Genes: A31M_RS07600

13. [acyl-carrier-protein] phosphodiesterase, EC 3.1.4.14
   acyl carrier protein + H2O → apoprotein + H+ + Pantetheine 4-phosphate  (cytosol)
   Genes: A31M_RS18730

Subsystem: CoA synthesis